AGORA2 Streptococcus downei MFe28: Alanine and aspartate metabolism
Organism: Streptococcus downei MFe28
7 reactions and 6 genes.

- L-alanine <=> D-alanine in the cytosol. Alanine Racemase (EC 5.1.1.1), encoded by Streptococcus_downei_MFe28__.RAST.CDS.787.
- 2 D-alanine + ATP => ADP + D-Alanyl-D-alanine + proton + hydrogenphosphate in the cytosol. D-alanine--D-alanine ligase (EC 6.3.2.4), no gene assigned.
- N(omega)-(L-Arginino)succinate <=> L-arginine + Fumarate in the cytosol. Argininosuccinate Lyase (EC 4.3.2.1), encoded by Streptococcus_downei_MFe28__.RAST.CDS.627.
- L-aspartate + ATP + L-citrulline => AMP + N(omega)-(L-Arginino)succinate + proton + Diphosphate in the cytosol. Argininosuccinate Synthase (EC 6.3.4.5), encoded by Streptococcus_downei_MFe28__.RAST.CDS.625.
- L-aspartate + ATP + Ammonium => AMP + L-asparagine + proton + Diphosphate in the cytosol. asparagine synthetase (EC 6.3.1.1), encoded by Streptococcus_downei_MFe28__.RAST.CDS.998.
- L-asparagine + Water => L-aspartate + Ammonium in the cytosol. L-Asparagine Amidohydrolase / Cyanoamino Acid Metabolism / Nitrogen Metabolism Ec:3.5.1.1 Ec:3.5.1.38, encoded by Streptococcus_downei_MFe28__.RAST.CDS.792.
- 2-Oxoglutarate + L-aspartate <=> L-glutamate + Oxaloacetate in the cytosol. Aspartate Transaminase (EC 2.6.1.1), encoded by Streptococcus_downei_MFe28__.RAST.CDS.1850.

Genes: Streptococcus_downei_MFe28__.RAST.CDS.787, Streptococcus_downei_MFe28__.RAST.CDS.627, Streptococcus_downei_MFe28__.RAST.CDS.625, Streptococcus_downei_MFe28__.RAST.CDS.998, Streptococcus_downei_MFe28__.RAST.CDS.1850, Streptococcus_downei_MFe28__.RAST.CDS.792